Cardiolipin Biosynthesis CL(15:0/a-17:0/i-22:0/a-25:0) (SMP0222803)

Organism: Homo sapiens
Category: Metabolite Pathway / Metabolic

Reactions among these elements
1. Dihydroxyacetone phosphate + NADH => Glycerol 3-phosphate + NAD; catalyst: Glycerol-3-phosphate dehydrogenase [NAD(+)], cytoplasmic (GPD1)
2. CDP-DG(15:0/15:0) + Glycerol 3-phosphate => PGP(15:0/15:0) + Cytidine monophosphate; catalyst: CDP-diacylglycerol--glycerol-3-phosphate 3-phosphatidyltransferase, mitochondrial

Proteins
Glycerol-3-phosphate dehydrogenase [NAD(+)], cytoplasmic (GPD1, P21695); 1-Acyl-sn-glycerol-3-phosphate acyltransferase epsilon (AGPAT5, Q9NUQ2); Phosphatidate cytidylyltransferase 2 (CDS2, O95674); CDP-diacylglycerol--glycerol-3-phosphate 3-phosphatidyltransferase, mitochondrial (PGS1, Q32NB8); Phosphatidylglycerophosphatase and protein-tyrosine phosphatase 1 (PTPMT1, Q8WUK0); Cardiolipin synthase (CRLS1, Q9UJA2); Glycerol-3-phosphate acyltransferase

Genes in the diagram
GPAM

Metabolites
CDP-DG(15:0/15:0); Coenzyme A; Cytidine monophosphate; Cytidine triphosphate; Dihydroxyacetone phosphate; Glycerol 3-phosphate; Hydrogen Ion; LysoPA(15:0/0:0); NAD; NADH; Oleoyl-CoA; PA(15:0/15:0); PG(16:0/16:0); PGP(15:0/15:0); Phosphate; Pyrophosphate; Tetradecanoyl-CoA ; Water

Summary
Cardiolipin (CL) is an important component of the inner mitochondrial membrane where it constitutes about 20% of the total lipid composition. It is essential for the optimal function of numerous enzymes that are involved in mitochondrial energy metabolism (Wikipedia). Cardiolipin biosynthesis occurs mainly in the mitochondria, but there also exists an alternative synthesis route for CDP-diacylglycerol that takes place in the endoplasmic reticulum. This second route may supplement this pathway. All membrane-localized enzymes are coloured dark green in the image. First, dihydroxyacetone phosphate (or glycerone phosphate) from glycolysis is used by the cytosolic enzyme glycerol-3-phosphate dehydrogenase [NAD(+)] to synthesize sn-glycerol 3-phosphate. Second, the mitochondrial outer membrane enzyme glycerol-3-phosphate acyltransferase esterifies an acyl-group to the sn-1 position of sn-glycerol 3-phosphate to form 1-acyl-sn-glycerol 3-phosphate (lysophosphatidic acid or LPA). Third, the enzyme 1-acyl-sn-glycerol-3-phosphate acyltransferase converts LPA into phosphatidic acid (PA or 1,2-diacyl-sn-glycerol 3-phosphate) by esterifying an acyl-group to the sn-2 position of the glycerol backbone. PA is then transferred to the inner mitochondrial membrane to continue cardiolipin synthesis. Fourth, magnesium-dependent phosphatidate cytidylyltransferase catalyzes the conversion of PA into CDP-diacylglycerol. Fifth, CDP-diacylglycerol--glycerol-3-phosphate 3-phosphatidyltransferase synthesizes phosphatidylglycerophosphate (PGP). Sixth, phosphatidylglycerophosphatase and protein-tyrosine phosphatase dephosphorylates PGP to form phosphatidylglycerol (PG). Last, cardiolipin synthase catalyzes the synthesis of cardiolipin by transferring a phosphatidyl group from a second CDP-diacylglycerol to PG. It requires a divalent metal cation cofactor.

References
PMID 16678169, PMID 21173190, PMID 22409430, PMID 18238778, PMID 16460752, PMID 24549054, PMID 7772607, PMID 14702039, PMID 17974005